One subsystem of KBase model GCF_000807275.1, a genome-scale metabolic model of Frischella perrara: 10 reactions and 8 genes.
The model file names no subsystems; reactions are grouped by the subsystem or pathway that their identifiers have in BiGG, VMH, KEGG or MetaCyc, so a group may be only a fragment of its pathway.

reaction | equation | compartment | EC | gene rule | PMID
5-Amino-2-oxopentanoate:2-oxoglutarate aminotransferase | 2-Oxoglutarate + L-histidinol-phosphate <=> L-Glutamate + imidazole acetol-phosphate | cytosol | 2.6.1.9 | FPB0191_RS06375 | -
1-(5-phospho-D-ribosyl)-ATP:diphosphate phospho-alpha-D-ribosyl-transferase | ATP + PRPP => PPi + H+ + Phosphoribosyl-ATP | cytosol | 2.4.2.17 | FPB0191_RS06365 | -
Phosphoribosyl-ATP pyrophosphohydrolase | H2O + Phosphoribosyl-ATP => PPi + 2 H+ + Phosphoribosyl-AMP | cytosol | 3.6.1.31 | FPB0191_RS06400 | -
1-(5-phospho-D-ribosyl)-AMP 1,6-hydrolase | H2O + Phosphoribosyl-AMP <=> phosphoribosylformiminoaicar-phosphate | cytosol | 3.5.4.19 | FPB0191_RS06400 | -
N-(5'-Phospho-D-ribosylformimino)-5-amino-1- (5''-phospho-D-ribosyl)-4-imidazolecarboxamide ketol-isomerase | H+ + phosphoribosylformiminoaicar-phosphate <=> phosphoribulosylformimino-AICAR-phosphate | cytosol | 5.3.1.16 | FPB0191_RS06390 | -
Imidazole-glycerol-3-phosphate synthase | L-Glutamine + phosphoribulosylformimino-AICAR-phosphate => L-Glutamate + 2 H+ + D-erythro-imidazol-glycerol-phosphate + AICAR | cytosol | 2.4.2.-, 4.1.3.-, 4.3.2.10 | FPB0191_RS06395 and FPB0191_RS06385 | -
D-erythro-1-(Imidazol-4-yl)glycerol 3-phosphate hydro-lyase | D-erythro-imidazol-glycerol-phosphate => H2O + imidazole acetol-phosphate | cytosol | 4.2.1.19 | FPB0191_RS06380 | -
L-Histidinol-phosphate phosphohydrolase | H2O + L-histidinol-phosphate => Phosphate + L-Histidinol | cytosol | 3.1.3.15 | FPB0191_RS06380 | -
L-Histidinol:NAD+ oxidoreductase | NAD + L-Histidinol <=> NADH + H+ + L-Histidinal | cytosol | 1.1.1.23 | FPB0191_RS06370 | -
L-Histidinal:NAD+ oxidoreductase | H2O + NAD + L-Histidinal => NADH + 2 H+ + L-Histidine | cytosol | 1.1.1.23 | FPB0191_RS06370 | -

Subsystem: Histidine metabolism